Fructose and mannose metabolism in Arabidopsis thaliana
Subsystem of Model Exported from COBRA Toolbox (emilpaulitz/PCM), a genome-scale metabolic model of Arabidopsis thaliana. It holds 9 reactions and 20 genes.

reaction | equation | compartment | EC | gene rule | PMID
D-glyceraldehyde-3-phosphate aldose-ketose-isomerase | Glyceraldehyde 3-phosphate ⇌ Dihydroxyacetone phosphate | chloroplast | 5.3.1.1 | - | -
ATP:D-fructose 6-phosphotransferase | Adenosine 5-triphosphate + H+, proton + D-Fructose → Adenosine 5-diphosphate + D-Fructose 6-phosphate | chloroplast | 2.7.1.1, 2.7.1.4 | AT1G66430 [At1g66430] | -
ATP:D-fructose-6-phosphate 1-phosphotransferase | Adenosine 5-triphosphate + H+, proton + D-Fructose 6-phosphate → Adenosine 5-diphosphate + Fructose 1,6-bisphosphate | chloroplast | 2.7.1.11 | T459_13747 | -
D-mannose-6-phosphate aldose-ketose-isomerase | 2 H+, proton + D-Mannose 6-phosphate ⇌ D-Fructose 6-phosphate | chloroplast | 5.3.1.8 | Potri.004G099100 or Potri.017G115500 | -
D-mannose 6-phosphate 1,6-phosphomutase | 2 H+, proton + D-Mannose 6-phosphate ⇌ D-Mannose 1-phosphate | chloroplast | 5.4.2.8 | GRMZM2G067908_T02.CDS or GRMZM2G069676_T02.CDS or GRMZM2G067908_T01.CDS or GRMZM2G069676_T03.CDS or GRMZM2G069676_T01.CDS | -
GTP:alpha-D-mannose-1-phosphate guanylyltransferase | Guanosine triphosphate + H+, proton + D-Mannose 1-phosphate → Diphosphate, Pyrophosphate + GDP-mannose | chloroplast | 2.7.7.13 | - | -
GDP-alpha-D-mannose 4,6-hydro-lyase (GDP-4-dehydro-alpha-D-rhamnose-forming); | GDP-mannose → H2O, water + GDP-4-dehydro-6-deoxy-D-mannose | chloroplast | 4.2.1.47 | Potri.005G116200 or Potri.007G013900 or GMD1 [At5g66280] | -
GDP-L-fucose:NADP+ 4-oxidoreductase (3,5-epimerizing) | NADPH + H+, proton + GDP-4-dehydro-6-deoxy-D-mannose → NADP+ + GDP-L-fucose | chloroplast | 1.1.1.271 | A0A7G2DUG9 | -
GDP:D-mannose-1-phosphate guanylyltransferase | Guanosine diphosphate + H+, proton + D-Mannose 1-phosphate → Orthophosphate + GDP-mannose | chloroplast | 2.7.7.22 | Potri.008G060100 or Potri.010G198800 or Potri.008G006700 or Potri.006G090300 or Potri.001G355600 or Potri.011G087200 or Potri.017G126100 | -

Genes: T459_13747, AT1G66430, A0A7G2DUG9, GRMZM2G067908_T02.CDS, GRMZM2G069676_T02.CDS, GRMZM2G067908_T01.CDS, GRMZM2G069676_T03.CDS, GRMZM2G069676_T01.CDS, Potri.005G116200, Potri.007G013900, GMD1, Potri.008G060100, Potri.010G198800, Potri.008G006700, Potri.006G090300, Potri.001G355600, Potri.011G087200, Potri.017G126100, Potri.004G099100, Potri.017G115500